Lactobacillus plantarum strain Nizo2753 (Tjmoutinho/Lactobacillus): D-Glutamine and D-glutamate metabolism
Organism: Lactiplantibacillus plantarum
3 reactions and 3 genes.
The model file names no subsystems; reactions are grouped by the subsystem or pathway that their identifiers have in BiGG, VMH, KEGG or MetaCyc, so a group may be only a fragment of its pathway.

reaction | equation | compartment | EC | gene rule | PMID
rxn00193_c: glutamate racemase | L-Glutamate <=> D-Glutamate | cytosol | 5.1.1.3 | 1590_._209_._peg_._2685 or 1590_._209_._peg_._19 | -
rxn02008_c: UDP-N-acetylmuramoyl-L-alanine:D-glutamate ligase(ADP-forming) | ATP + D-Glutamate + UDP-N-acetylmuramoyl-L-alanine => ADP + Phosphate + H+ + UDP-N-acetylmuramoyl-L-alanyl-D-glutamate | cytosol | 6.3.2.9 | 1590_._209_._peg_._9 | -
rxn02286_c: UDP-N-acetylmuramate:L-alanine ligase (ADP-forming) | ATP + L-Alanine + UDP-MurNAc => ADP + Phosphate + H+ + UDP-N-acetylmuramoyl-L-alanine | cytosol | 6.3.2.8 | - | -